A KEGG organism pathway
Organism: Burkholderia sp. PAMC 26561 (Prokaryotes > Bacteria > Betaproteobacteria > Burkholderia)
Genes are placed on KEGG's reference pathway by orthology. The organism may not use every step.

[Reaction sequence 1 (genes listed for only part of it)]
Step 1: L-Aspartate => 4-Phospho-L-aspartate. ATP + L-Aspartate <=> ADP + 4-Phospho-L-aspartate (R00480, EC 2.7.2.4). Catalysed by aspartate kinase: AXG89_11630.
Step 2: 4-Phospho-L-aspartate => L-Aspartate 4-semialdehyde. L-Aspartate 4-semialdehyde + Orthophosphate + NADP+ <=> 4-Phospho-L-aspartate + NADPH + H+ (R02291, EC 1.2.1.11). Catalysed by aspartate-semialdehyde dehydrogenase: AXG89_20045.
Step 3: L-Aspartate 4-semialdehyde <=> L-Homoserine. L-Homoserine + NAD+ <=> L-Aspartate 4-semialdehyde + NADH + H+ (R01773, EC 1.1.1.3). Catalysed by homoserine dehydrogenase: AXG89_12645. Alternatively: L-Homoserine + NADP+ <=> L-Aspartate 4-semialdehyde + NADPH + H+ (R01775, EC 1.1.1.3). Catalysed by homoserine dehydrogenase: AXG89_12645.
Step 4: L-Homoserine <=> O-Succinyl-L-homoserine. Succinyl-CoA + L-Homoserine <=> CoA + O-Succinyl-L-homoserine (R01777, EC 2.3.1.46). Catalysed by homoserine O-acetyltransferase/O-succinyltransferase: metX (AXG89_06155), AXG89_26015, AXG89_26675, AXG89_39280.
Step 5: O-Succinyl-L-homoserine => L-Cystathionine. Reaction R03260. No gene is listed for this step.
Step 6: From the product of step 3: L-Homoserine => O-Phospho-L-homoserine. Reaction R01771. No gene is listed for this step.
Step 7: O-Phospho-L-homoserine => L-Cystathionine. Reaction R13363. No gene is listed for this step.
Step 8: L-Cystathionine => L-Homocysteine. L-Cystathionine + H2O <=> L-Homocysteine + Ammonia + Pyruvate (R01286, EC 4.4.1.13). Catalysed by cysteine-S-conjugate beta-lyase: AXG89_14090.
Step 9: L-Homocysteine => L-Methionine. 5-Methyltetrahydrofolate + L-Homocysteine <=> Tetrahydrofolate + L-Methionine (R00946, EC 2.1.1.13). Catalysed by 5-methyltetrahydrofolate--homocysteine methyltransferase: AXG89_06825, AXG89_06830. Alternatively: 5-Methyltetrahydropteroyltri-L-glutamate + L-Homocysteine <=> Tetrahydropteroyltri-L-glutamate + L-Methionine (R04405, EC 2.1.1.14). Catalysed by 5-methyltetrahydropteroyltriglutamate--homocysteine methyltransferase: AXG89_37040.

[Reaction sequence 2 (genes listed for only part of it)]
Step 1: L-Methionine => S-Adenosyl-L-methionine. Orthophosphate + Diphosphate + S-Adenosyl-L-methionine <=> ATP + L-Methionine + H2O (R00177, EC 2.5.1.6). Catalysed by S-adenosylmethionine synthetase: AXG89_06240.
Step 2: S-Adenosyl-L-methionine => S-Adenosyl-L-homocysteine. Reaction R04858. No gene is listed for this step.
Step 3: S-Adenosyl-L-homocysteine => L-Homocysteine. S-Adenosyl-L-homocysteine + H2O <=> Adenosine + L-Homocysteine (R00192, EC 3.13.2.1). Catalysed by adenosylhomocysteinase: AXG89_05145.
Step 4: L-Serine + L-Homocysteine => L-Cystathionine. Reaction R01290. No gene is listed for this step.

[Further reactions]
5'-Methylthioadenosine => 5-Methylthio-D-ribose. 5'-Methylthioadenosine + H2O <=> Adenine + 5-Methylthio-D-ribose (R01401, EC 3.2.2.9). Catalysed by adenosylhomocysteine nucleosidase: AXG89_00540.
5-Methylthio-D-ribose => S-Methyl-5-thio-D-ribose 1-phosphate. ATP + 5-Methylthio-D-ribose <=> ADP + S-Methyl-5-thio-D-ribose 1-phosphate (R04143, EC 2.7.1.100). Catalysed by 5-methylthioribose kinase: AXG89_40580.
5'-Methylthioadenosine => S-Methyl-5-thio-D-ribose 1-phosphate. 5'-Methylthioadenosine + Orthophosphate <=> Adenine + S-Methyl-5-thio-D-ribose 1-phosphate (R01402, EC 2.4.2.28). Catalysed by purine-nucleoside/S-methyl-5'-thioadenosine phosphorylase / adenosine deaminase: AXG89_14140.
S-Methyl-5-thio-D-ribose 1-phosphate <=> S-Methyl-5-thio-D-ribulose 1-phosphate (R04420, EC 5.3.1.23). Catalysed by methylthioribose-1-phosphate isomerase: mtnA (AXG89_40575).
4-Methylthio-2-oxobutanoic acid => L-Methionine. 4-Methylthio-2-oxobutanoic acid + L-Glutamate <=> L-Methionine + 2-Oxoglutarate (R07396, EC 2.6.1.57). Catalysed by aromatic-amino-acid transaminase: AXG89_00060.
S-Adenosyl-L-homocysteine => S-Ribosyl-L-homocysteine. S-Adenosyl-L-homocysteine + H2O <=> S-Ribosyl-L-homocysteine + Adenine (R00194, EC 3.2.2.9). Catalysed by adenosylhomocysteine nucleosidase: AXG89_00540.
L-Serine <=> O-Acetyl-L-serine. L-Serine + Acetyl-CoA <=> O-Acetyl-L-serine + CoA (R00586, EC 2.3.1.30). Catalysed by serine O-acetyltransferase: AXG89_11585, AXG89_18530.
Methanethiol => L-Methionine. O-Acetyl-L-homoserine + Methanethiol <=> L-Methionine + Acetate (R00651, EC 2.5.1.49). Catalysed by O-acetylhomoserine (thiol)-lyase: AXG89_15170.
L-Homoserine => O-Acetyl-L-homoserine. Acetyl-CoA + L-Homoserine <=> CoA + O-Acetyl-L-homoserine (R01776, EC 2.3.1.31). Catalysed by homoserine O-acetyltransferase/O-succinyltransferase: metX, AXG89_26015, AXG89_26675, AXG89_39280.
O-Acetyl-L-homoserine => L-Homocysteine. O-Acetyl-L-homoserine + Hydrogen sulfide <=> L-Homocysteine + Acetate (R01287, EC 2.5.1.49). Catalysed by O-acetylhomoserine (thiol)-lyase: AXG89_15170.
O-Acetyl-L-homoserine => L-Homocysteine. O-Acetyl-L-homoserine + Thiosulfate + Thioredoxin + H+ <=> L-Homocysteine + Sulfite + Thioredoxin disulfide + Acetate (R02026). Catalysed by O-acetylhomoserine (thiol)-lyase: AXG89_15170.
2-Oxobutanoate <=> (S)-2-Aminobutanoate. (S)-2-Aminobutanoate + 2-Oxoglutarate <=> 2-Oxobutanoate + L-Glutamate (R10991, EC 2.6.1.42). Catalysed by branched-chain amino acid aminotransferase: AXG89_08945.
(S)-2-Aminobutanoate => gamma-L-Glutamyl-L-2-aminobutyrate. ATP + L-Glutamate + (S)-2-Aminobutanoate <=> ADP + Orthophosphate + gamma-L-Glutamyl-L-2-aminobutyrate (R10993, EC 6.3.2.2). Catalysed by glutamate---cysteine ligase: AXG89_05820, AXG89_07035.
O-Succinyl-L-homoserine => L-Homocysteine. O-Succinyl-L-homoserine + Hydrogen sulfide <=> L-Homocysteine + Succinate (R01288, EC 2.5.1.-). Catalysed by O-succinylhomoserine sulfhydrylase: AXG89_20105.
L-Cysteine <=> Pyruvate. L-Cysteine + H2O <=> Hydrogen sulfide + Pyruvate + Ammonia (R00782, EC 4.4.1.13). Catalysed by cysteine-S-conjugate beta-lyase: AXG89_14090.
Mercaptopyruvate => Pyruvate. Mercaptopyruvate + Thioredoxin <=> Hydrogen sulfide + Pyruvate + Thioredoxin disulfide (R03105, EC 2.8.1.2). Catalysed by thiosulfate/3-mercaptopyruvate sulfurtransferase: AXG89_20315.
L-Cystine => Thiocysteine. L-Cystine + H2O <=> Pyruvate + Ammonia + Thiocysteine (R02408, EC 4.4.1.13). Catalysed by cysteine-S-conjugate beta-lyase: AXG89_14090.
L-Serine => Dehydroalanine. L-Serine <=> Dehydroalanine + H2O (R00590, EC 4.3.1.17). Catalysed by L-serine dehydratase: AXG89_05480, AXG89_19645.
O-Phospho-L-serine <=> 3-Phosphonooxypyruvate. O-Phospho-L-serine + 2-Oxoglutarate <=> 3-Phosphonooxypyruvate + L-Glutamate (R04173, EC 2.6.1.52). Catalysed by phosphoserine aminotransferase: AXG89_01510.
3-Phosphonooxypyruvate <=> 3-Phospho-D-glycerate. 3-Phospho-D-glycerate + NAD+ <=> 3-Phosphonooxypyruvate + NADH + H+ (R01513, EC 1.1.1.95). Catalysed by D-3-phosphoglycerate dehydrogenase / 2-oxoglutarate reductase: AXG89_05995.
1-Aminocyclopropane-1-carboxylate => 2-Oxobutanoate. 1-Aminocyclopropane-1-carboxylate + H2O <=> 2-Oxobutanoate + Ammonia (R00997, EC 3.5.99.7). Catalysed by 1-aminocyclopropane-1-carboxylate deaminase: AXG89_35315.
O-Acetyl-L-serine => S-Sulfo-L-cysteine. O-Acetyl-L-serine + Thiosulfate <=> S-Sulfo-L-cysteine + Acetate (R03132, EC 2.5.1.144). Catalysed by S-sulfo-L-cysteine synthase (O-acetyl-L-serine-dependent): AXG89_01440.
L-Methionine S-oxide => L-Methionine. L-Methionine + Thioredoxin disulfide + H2O <=> L-Methionine S-oxide + Thioredoxin (R02025, EC 1.8.4.14). Catalysed by L-methionine (R)-S-oxide reductase: AXG89_36480.
(2R)-3-Sulfolactate <=> 3-Sulfopyruvate. (2R)-3-Sulfolactate + NAD+ <=> 3-Sulfopyruvate + NADH + H+ (R07136, EC 1.1.1.37). Catalysed by malate dehydrogenase: AXG89_19960.

[Compounds on the reference map, across all species]
S-Adenosyl-L-methionine; S-Adenosyl-L-homocysteine; Pyruvate; L-Alanine; L-Aspartate; Glutathione; Sulfate; L-Serine; L-Methionine; Sulfite; L-Cysteine; 2-Oxobutanoate; L-Homocysteine; 5'-Methylthioadenosine; 3-Phospho-D-glycerate; L-Homoserine; Hydrogen sulfide; Methanethiol; L-Aspartate 4-semialdehyde; L-Cystine; L-Cysteate; 3-Sulfino-L-alanine; D-Cysteine; Mercaptopyruvate; O-Acetyl-L-serine; O-Phospho-L-serine; O-Acetyl-L-homoserine; O-Succinyl-L-homoserine; S-Adenosylmethioninamine; 4-Methylthio-2-oxobutanoic acid; 1-Aminocyclopropane-1-carboxylate; L-Homocystine; Thiocysteine; Dehydroalanine; L-Cystathionine; (S)-2-Aminobutanoate; L-Methionine S-oxide; 4-Phospho-L-aspartate; 5-Methylthio-D-ribose; N-Formylmethionine; 3-Phosphonooxypyruvate; S-Inosyl-L-homocysteine; S-Ribosyl-L-homocysteine; S-Methyl-5-thio-D-ribose 1-phosphate; S-Methyl-5-thio-D-ribulose 1-phosphate; Nicotianamine; Aminoacyl-L-methionine; S-Glutathionyl-L-cysteine; 3-Sulfinylpyruvate; 3-Sulfopyruvate; 3-Mercaptolactate; S-Sulfo-L-cysteine; Ethylene; 3-(Methylthio)propanoate; Sulfur dioxide; 1-Deoxy-D-xylulose 5-phosphate; HSO3-; (S)-3-Sulfolactate; (2R)-3-Sulfolactate; 1,2-Dihydroxy-5-(methylthio)pent-1-en-3-one; 2,3-Diketo-5-methylthiopentyl-1-phosphate; 2-Hydroxy-3-keto-5-methylthiopentenyl-1-phosphate; N-Acyl-L-homoserine lactone; 5'-S-Methyl-5'-thioinosine; gamma-L-Glutamyl-L-2-aminobutyrate; Ophthalmate; S-Methyl-1-thio-D-xylulose 5-phosphate

This pathway is Cysteine and methionine metabolism - Burkholderia sp. PAMC 26561.
KEGG pathway bum00270
Class: Metabolism > Amino acid metabolism

Cysteine and methionine are sulfur-containing amino acids. Cysteine is synthesized from serine through different pathways in different organism groups. In bacteria and plants, cysteine is converted from serine (via acetylserine) by transfer of hydrogen sulfide. In animals, methionine-derived homocysteine is used as sulfur source and its condensation product with serine (cystathionine) is converted to cysteine. Cysteine is metabolized to pyruvate in multiple routes. Methionine is an essential amino acid, which animals cannot synthesize. In bacteria and plants, methionine is synthesized from aspartate. S-Adenosylmethionine (SAM), synthesized from methionine and ATP, is a methyl group donor in many important transfer reactions including DNA methylation for regulation of gene expression. SAM may also be used to regenerate methionine in the methionine salvage pathway.

[Related pathways]
Glycolysis / Gluconeogenesis; Alanine, aspartate and glutamate metabolism; Glycine, serine and threonine metabolism; Valine, leucine and isoleucine biosynthesis; Taurine and hypotaurine metabolism; Glutathione metabolism; Pyruvate metabolism; Propanoate metabolism; Pantothenate and CoA biosynthesis; Terpenoid backbone biosynthesis; Sulfur metabolism
